Ubiquinone and other terpenoid-quinone biosynthesis in Saccharomyces cerevisiae S288C
Subsystem of The Consensus Genome-Scale Metabolic Model of Yeast (hongzhonglu/digital_cell_course), a genome-scale metabolic model of Saccharomyces cerevisiae S288C. It holds 4 reactions and 2 genes.

- 3-hexaprenyl-4-hydroxybenzoic acid + 0.5 oxygen -> 3-hexaprenyl-4,5-dihydroxybenzoic acid in the cytoplasm. 3-hexaprenyl-4,5-dihydroxybenzoate hydroxylase, encoded by YAH1 or ARH1. PMID 15792955.
- 4-hydroxybenzoyl-CoA + H2O -> 4-hydroxybenzoate + CoA + H+ in the mitochondrion. 4-hydroxybenzoate formation, no gene assigned. PMID 11583838.
- geranylgeranyl diphosphate + isopentenyl diphosphate -> diphosphate + pentaprenyl diphosphate in the cytoplasm. geranylgeranyltranstransferase, no gene assigned. PMID 15792955.
- chorismate -> 4-hydroxybenzoate + pyruvate in the cytoplasm. chorismate pyruvate lyase, no gene assigned.

Genes: YAH1, ARH1